DNA replication - Massilia sp. YMA4
KEGG pathway masy03030
Organism: Massilia sp. YMA4 (Prokaryotes > Bacteria > Betaproteobacteria > Massilia)
Derived from the reference map by orthology, which does not show that the pathway is active here.
Class: Genetic Information Processing > Replication and repair

Genes:
- DPH57_06780: 3'-5' exonuclease [K02342; EC 2.7.7.7]
- DPH57_07050: DNA polymerase III subunit epsilon [K02342; EC 2.7.7.7]
- DPH57_24975: DNA polymerase III subunit alpha [K02337; EC 2.7.7.7]
- DPH57_11330: DNA polymerase III subunit gamma/tau [K02343; EC 2.7.7.7]
- DPH57_06640: DNA polymerase III subunit delta' [K02341; EC 2.7.7.7]
- DPH57_18130: DNA polymerase III subunit delta [K02340; EC 2.7.7.7]
- DPH57_25740: DNA polymerase III subunit chi [K02339; EC 2.7.7.7]
- DPH57_21655: DNA polymerase III subunit beta [K02338; EC 2.7.7.7]
- DPH57_00360: replicative DNA helicase [K02314; EC 5.6.2.3]
- DPH57_24535: DNA primase [K02316; EC 2.7.7.101]
- DPH57_21300: single-stranded DNA-binding protein [K03111]
- DPH57_07055: ribonuclease HI [K03469; EC 3.1.26.4]
- DPH57_08470: hypothetical protein [K03469; EC 3.1.26.4]
- DPH57_04450: ribonuclease HII [K03470; EC 3.1.26.4]
- DPH57_15400: DNA polymerase I [K02335; EC 2.7.7.7]
- DPH57_04295: DNA ligase (NAD(+)) LigA [K01972; EC 6.5.1.2]
